glycolysis I (from glucose 6-phosphate) in an organism or community that the file does not name
Subsystem of filtered-Reactions.tbl (DriesClose/Validation-PaRMMoSaHN), a genome-scale metabolic model of an organism or community that the file does not name. It holds 42 reactions and 14 genes.

- 2-Phospho-D-glycerate ⇌ H2O + Phosphoenolpyruvate in the cytosol. 2-phospho-D-glycerate hydro-lyase (phosphoenolpyruvate-forming) (EC 4.2.1.11), encoded by KDHFCO_01500 or KDHFCO_01505 or KDHFCO_03280. KEGG R00658; MetaNetX MNXR97932.
- H+ + ADP + Phosphoenolpyruvate → Pyruvate + ATP in the cytosol. ATP:pyruvate 2-O-phosphotransferase (EC 2.7.1.40), encoded by KDHFCO_05865. KEGG R00200; MetaNetX MNXR103371.
- H+ + Phosphoenolpyruvate + GDP → Pyruvate + GTP in the cytosol. GTP:pyruvate 2-O-phosphotransferase (EC 2.7.1.40), encoded by KDHFCO_05865. KEGG R00430; MetaNetX MNXR100460.
- H+ + Phosphoenolpyruvate + CDP → Pyruvate + CTP in the cytosol. CTP:pyruvate 2-O-phosphotransferase (EC 2.7.1.40), encoded by KDHFCO_05865. KEGG R00572; MetaNetX MNXR103373.
- CTP + D-fructose-6-phosphate → H+ + CDP + D-fructose-1,6-bisphosphate in the cytosol. CTP:D-fructose-6-phosphate 1-phosphotransferase (EC 2.7.1.11), encoded by KDHFCO_05860. KEGG R00767; MetaNetX MNXR106674.
- H2O + D-fructose-1,6-bisphosphate → Phosphate + D-fructose-6-phosphate in the cytosol. D-Fructose-1,6-bisphosphate 1-phosphohydrolase (EC 3.1.3.11), encoded by KDHFCO_01395. KEGG R00762; MetaNetX MNXR106670.
- ATP + D-fructose-6-phosphate → H+ + ADP + D-fructose-1,6-bisphosphate in the cytosol. ATP:D-fructose-6-phosphate 1-phosphotransferase (EC 2.7.1.11), encoded by KDHFCO_05860. KEGG R00756; MetaNetX MNXR106666.
- D-fructose-1,6-bisphosphate ⇌ Glycerone-phosphate + Glyceraldehyde3-phosphate in the cytosol. D-fructose-1,6-bisphosphate D-glyceraldehyde-3-phosphate-lyase (glycerone-phosphate-forming) (EC 4.1.2.13, 4.1.2.7), encoded by KDHFCO_11230. KEGG R01068; MetaNetX MNXR99459.
- Glyceraldehyde3-phosphate ⇌ Glycerone-phosphate in the cytosol. D-glyceraldehyde-3-phosphate aldose-ketose-isomerase (EC 5.3.1.1), encoded by KDHFCO_07435. KEGG R01015; MetaNetX MNXR104918.
- Sedoheptulose 1,7-bisphosphate ⇌ Glycerone-phosphate + D-Erythrose4-phosphate in the cytosol. Sedoheptulose 1,7-bisphosphate D-glyceraldehyde-3-phosphate-lyase (EC 4.1.2.13, 4.1.2.7), encoded by KDHFCO_11230. KEGG R01829; MetaNetX MNXR99461.
- D-fructose-1-phosphate ⇌ Glycerone-phosphate + D-Glyceraldehyde in the cytosol. D-Fructose 1-phosphate D-glyceraldehyde-3-phosphate-lyase (EC 4.1.2.13, 4.1.2.7), encoded by KDHFCO_11230. KEGG R02568; MetaNetX MNXR99460.
- 1,6-di-O-phosphonato-beta-D-fructofuranose ⇌ Glycerone-phosphate + Glyceraldehyde3-phosphate in the cytosol. beta-D-fructose-1,6-bisphosphate D-glyceraldehyde-3-phosphate-lyase (glycerone-phosphate-forming) (EC 4.1.2.13, 4.1.2.7), encoded by KDHFCO_11230.
- Phosphate + NAD + Glyceraldehyde3-phosphate ⇌ H+ + NADH + 1,3-Bisphospho-D-glycerate in the cytosol. D-Glyceraldehyde-3-phosphate:NAD+ oxidoreductase(phosphorylating) (EC 1.2.1.12), encoded by KDHFCO_02840 or KDHFCO_13210. KEGG R01061; MetaNetX MNXR100040.
- ATP + 3-Phosphoglycerate ⇌ ADP + 1,3-Bisphospho-D-glycerate in the cytosol. ATP:3-phospho-D-glycerate 1-phosphotransferase (EC 2.7.2.3), encoded by KDHFCO_01325. KEGG R01512; MetaNetX MNXR102538.
- UTP + D-fructose-6-phosphate → H+ + UDP + D-fructose-1,6-bisphosphate in the cytosol. UTP:D-fructose-6-phosphate 1-phosphotransferase (EC 2.7.1.11), encoded by KDHFCO_05860. KEGG R00769; MetaNetX MNXR106676.
- ITP + D-fructose-6-phosphate → H+ + IDP + D-fructose-1,6-bisphosphate in the cytosol. ITP:D-fructose-6-phosphate 1-phosphotransferase (EC 2.7.1.11), encoded by KDHFCO_05860. KEGG R00770; MetaNetX MNXR106677.
- H+ + Phosphoenolpyruvate + IDP → Pyruvate + ITP in the cytosol. ITP:pyruvate 2-O-phosphotransferase (EC 2.7.1.40), encoded by KDHFCO_05865. KEGG R00724; MetaNetX MNXR103374.
- ITP + Sedoheptulose7-phosphate → H+ + IDP + Sedoheptulose 1,7-bisphosphate in the cytosol. ITP:Sedoheptulose 7-phosphate 1-phosphotransferase (EC 2.7.1.11), encoded by KDHFCO_05860.
- ITP + D-Tagatose 6-phosphate → H+ + IDP + D-Tagatose 1,6-biphosphate in the cytosol. ITP:D-Tagatose 6-phosphate 1-phosphotransferase (EC 2.7.1.11), encoded by KDHFCO_05860. KEGG R03239; MetaNetX MNXR108041.
- ITP + 6-O-phosphonato-beta-D-fructofuranose → H+ + IDP + 1,6-di-O-phosphonato-beta-D-fructofuranose in the cytosol. ITP:D-fructose-6-phosphate 1-phosphotransferase (EC 2.7.1.11), encoded by KDHFCO_05860.
- H2O + 1,6-di-O-phosphonato-beta-D-fructofuranose → Phosphate + 6-O-phosphonato-beta-D-fructofuranose in the cytosol. beta-D-Fructose 1,6-bisphosphate 1-phosphohydrolase (EC 3.1.3.11), encoded by KDHFCO_01395.
- CTP + 6-O-phosphonato-beta-D-fructofuranose → H+ + CDP + 1,6-di-O-phosphonato-beta-D-fructofuranose in the cytosol. CTP:D-fructose-6-phosphate 1-phosphotransferase (EC 2.7.1.11), encoded by KDHFCO_05860.
- H2O + 1,6-di-O-phosphonato-beta-D-fructofuranose → Phosphate + D-fructose-6-phosphate in the cytosol. Fructose-bisphosphatase (EC 3.1.3.11), encoded by KDHFCO_01395.
- D-glucose-6-phosphate ⇌ D-fructose-6-phosphate in the cytosol. D-glucose-6-phosphate aldose-ketose-isomerase (EC 5.3.1.9), encoded by KDHFCO_12730. KEGG R00771; MetaNetX MNXR106678.
- beta-D-Glucose 6-phosphate ⇌ D-fructose-6-phosphate in the cytosol. beta-D-Glucose 6-phosphate ketol-isomerase (EC 5.3.1.9), encoded by KDHFCO_12730.
- UTP + 6-O-phosphonato-beta-D-fructofuranose → H+ + UDP + 1,6-di-O-phosphonato-beta-D-fructofuranose in the cytosol. UTP:D-fructose-6-phosphate 1-phosphotransferase (EC 2.7.1.11), encoded by KDHFCO_05860.
- 6-O-phosphonato-alpha-D-glucopyranose ⇌ 6-O-phosphonato-beta-D-fructofuranose in the cytosol. alpha-D-Glucose 6-phosphate ketol-isomerase (EC 5.3.1.9), encoded by KDHFCO_12730.
- ATP + 6-O-phosphonato-beta-D-fructofuranose → H+ + ADP + 1,6-di-O-phosphonato-beta-D-fructofuranose in the cytosol. ATP:D-fructose-6-phosphate 1-phosphotransferase (EC 2.7.1.11), encoded by KDHFCO_05860.
- CTP + Sedoheptulose7-phosphate → H+ + CDP + Sedoheptulose 1,7-bisphosphate in the cytosol. CTP:Sedoheptulose 7-phosphate 1-phosphotransferase (EC 2.7.1.11), encoded by KDHFCO_05860.
- CTP + D-Tagatose 6-phosphate → H+ + CDP + D-Tagatose 1,6-biphosphate in the cytosol. CTP:D-Tagatose 6-phosphate 1-phosphotransferase (EC 2.7.1.11), encoded by KDHFCO_05860. KEGG R03237; MetaNetX MNXR108039.
- H+ + UDP + Phosphoenolpyruvate → Pyruvate + UTP in the cytosol. UTP:pyruvate 2-O-phosphotransferase (EC 2.7.1.40), encoded by KDHFCO_05865. KEGG R00659; MetaNetX MNXR103372.
- UTP + Sedoheptulose7-phosphate → H+ + UDP + Sedoheptulose 1,7-bisphosphate in the cytosol. UTP:Sedoheptulose 7-phosphate 1-phosphotransferase (EC 2.7.1.11), encoded by KDHFCO_05860.
- UTP + D-Tagatose 6-phosphate → H+ + UDP + D-Tagatose 1,6-biphosphate in the cytosol. UTP:D-Tagatose 6-phosphate 1-phosphotransferase (EC 2.7.1.11), encoded by KDHFCO_05860. KEGG R03238; MetaNetX MNXR108040.
- H+ + Phosphoenolpyruvate + dADP → Pyruvate + dATP in the cytosol. dATP:pyruvate 2-O-phosphotransferase (EC 2.7.1.40), encoded by KDHFCO_05865. KEGG R01138; MetaNetX MNXR97145.
- H+ + Phosphoenolpyruvate + dGDP → Pyruvate + dGTP in the cytosol. dGTP:pyruvate 2-O-phosphotransferase (EC 2.7.1.40), encoded by KDHFCO_05865. KEGG R01858; MetaNetX MNXR95613.
- H+ + Phosphoenolpyruvate + NDP → Pyruvate + NTP in the cytosol. NTP:pyruvate O2-phosphotransferase (EC 2.7.1.40), encoded by KDHFCO_05865. KEGG R02320; MetaNetX MNXR107441.
- H2O + DPG → Phosphate + 2 H+ + 3-Phosphoglycerate in the cytosol. 2,3-bisphospho-D-glycerate 2-phosphohydrolase (EC 5.4.2.11, 3.1.3.13), encoded by KDHFCO_01880.
- 2-Phospho-D-glycerate ⇌ 3-Phosphoglycerate in the cytosol. 2-Phospho-D-glycerate 2,3-phosphomutase (EC 5.4.2.11, 3.1.3.13), encoded by KDHFCO_01880. KEGG R01518; MetaNetX MNXR102547.
- ATP + Sedoheptulose7-phosphate → H+ + ADP + Sedoheptulose 1,7-bisphosphate in the cytosol. ATP:Sedoheptulose 7-phosphate 1-phosphotransferase (EC 2.7.1.11), encoded by KDHFCO_05860. KEGG R01843; MetaNetX MNXR102510.
- D-glucose-6-phosphate ⇌ beta-D-Glucose 6-phosphate in the cytosol. alpha-D-Glucose 6-phosphate ketol-isomerase (EC 5.3.1.9), encoded by KDHFCO_12730.
- ATP + D-Tagatose 6-phosphate → H+ + ADP + D-Tagatose 1,6-biphosphate in the cytosol. ATP:D-tagatose-6-phosphate 1-phosphotransferase (EC 2.7.1.11), encoded by KDHFCO_05860 or KDHFCO_08145. KEGG R03236; MetaNetX MNXR102509.
- 3-Phospho-D-erythronate ⇌ H2O + Phosphoenol-4-deoxy-3-tetrulosonate in the cytosol. 3-Phospho-D-erythronate hydro-lyase (EC 4.2.1.11), encoded by KDHFCO_01500 or KDHFCO_01505 or KDHFCO_03280. KEGG R04206; MetaNetX MNXR108733.

Genes: KDHFCO_05865, KDHFCO_01500, KDHFCO_01505, KDHFCO_03280, KDHFCO_05860, KDHFCO_01395, KDHFCO_12730, KDHFCO_07435, KDHFCO_02840, KDHFCO_13210, KDHFCO_11230, KDHFCO_01325, KDHFCO_01880, KDHFCO_08145